Oxidative phosphorylation - Enterococcus faecium ATCC 8459 = NRRL B-2354
KEGG pathway efm00190
Organism: Enterococcus faecium ATCC 8459 = NRRL B-2354 (Prokaryotes > Bacteria > Bacilli > Enterococcus)
Projected from a reference pathway through KEGG orthologs, so not all of it need apply to this organism.
Class: Metabolism > Energy metabolism

[Genes]
* M7W_2691: NADH dehydrogenase in cluster with putative pheromone precursor [K03885; EC 1.6.5.9]
* M7W_951: ATP synthase alpha chain [K02111; EC 7.1.2.2, 7.2.2.1]
* M7W_953: ATP synthase beta chain [K02112; EC 7.1.2.2, 7.2.2.1]
* M7W_952: ATP synthase gamma chain [K02115]
* M7W_950: ATP synthase delta chain [K02113]
* M7W_954: ATP synthase epsilon chain [K02114]
* M7W_947: ATP synthase A chain [K02108]
* M7W_949: ATP synthase B chain [K02109]
* M7W_948: ATP synthase C chain [K02110]
* M7W_914: V-type ATP synthase subunit A [K02117; EC 7.1.2.2, 7.2.2.1]
* M7W_915: V-type ATP synthase subunit B [K02118]
* M7W_912: V-type ATP synthase subunit C [K02119]
* M7W_916: V-type ATP synthase subunit D [K02120]
* M7W_911: V-type ATP synthase subunit E [K02121]
* M7W_913: V-type ATP synthase subunit F [K02122]
* M7W_908: V-type ATP synthase subunit G [K02107]
* M7W_909: V-type ATP synthase subunit I [K02123]
* M7W_910: V-type ATP synthase subunit K [K02124]
* M7W_1656: Manganese-dependent inorganic pyrophosphatase [K15986; EC 3.6.1.1]

[Modules complete in this genome]
* F-type ATPase, prokaryotes and chloroplasts (M00157)
* V/A-type ATPase, prokaryotes (M00159)
